# Histidine metabolism - Roseateles sp. L2-2
KEGG pathway rog00340
Organism: Roseateles sp. L2-2 (Prokaryotes > Bacteria > Betaproteobacteria > Roseateles)
Projected from a reference pathway through KEGG orthologs, so not all of it need apply to this organism.
Only part of this genome's gene assignments is listed here.
Class: Metabolism > Amino acid metabolism

[Histidine biosynthesis, PRPP => histidine (module M00026, complete in this genome)]
Step 1: 5-Phospho-alpha-D-ribose 1-diphosphate <=> 1-(5-Phospho-D-ribosyl)-ATP. 1-(5-Phospho-D-ribosyl)-ATP + Diphosphate <=> ATP + 5-Phospho-alpha-D-ribose 1-diphosphate (R01071, EC 2.4.2.17). Catalysed by ATP phosphoribosyltransferase: hisG (ACQZ13_06645).
Step 2: 1-(5-Phospho-D-ribosyl)-ATP => Phosphoribosyl-AMP. 1-(5-Phospho-D-ribosyl)-ATP + H2O <=> Phosphoribosyl-AMP + Diphosphate (R04035, EC 3.6.1.31). Catalysed by phosphoribosyl-ATP pyrophosphohydrolase: ACQZ13_23655.
Step 3: Phosphoribosyl-AMP => 5-(5-Phospho-D-ribosylaminoformimino)-1-(5-phosphoribosyl)-imidazole-4-carboxamide. Phosphoribosyl-AMP + H2O <=> 5-(5-Phospho-D-ribosylaminoformimino)-1-(5-phosphoribosyl)-imidazole-4-carboxamide (R04037, EC 3.5.4.19). Catalysed by phosphoribosyl-AMP cyclohydrolase: hisI (ACQZ13_23660).
Step 4: 5-(5-Phospho-D-ribosylaminoformimino)-1-(5-phosphoribosyl)-imidazole-4-carboxamide => N-(5'-Phospho-D-1'-ribulosylformimino)-5-amino-1-(5''-phospho-D-ribosyl)-4-imidazolecarboxamide. Reaction R04640.
Step 5: N-(5'-Phospho-D-1'-ribulosylformimino)-5-amino-1-(5''-phospho-D-ribosyl)-4-imidazolecarboxamide => D-erythro-1-(Imidazol-4-yl)glycerol 3-phosphate. N-(5'-Phospho-D-1'-ribulosylformimino)-5-amino-1-(5''-phospho-D-ribosyl)-4-imidazolecarboxamide + L-Glutamine <=> D-erythro-1-(Imidazol-4-yl)glycerol 3-phosphate + 1-(5'-Phosphoribosyl)-5-amino-4-imidazolecarboxamide + L-Glutamate (R04558, EC 4.3.2.10). Catalysed by imidazole glycerol-phosphate synthase subunit HisF: hisF (ACQZ13_06690); imidazole glycerol-phosphate synthase subunit HisH: hisH (ACQZ13_06680).
Step 6: D-erythro-1-(Imidazol-4-yl)glycerol 3-phosphate => 3-(Imidazol-4-yl)-2-oxopropyl phosphate. Reaction R03457.
Step 7: 3-(Imidazol-4-yl)-2-oxopropyl phosphate <=> L-Histidinol phosphate. Reaction R03243.
Step 8: L-Histidinol phosphate => L-Histidinol. Reaction R03013.
Step 9: L-Histidinol => L-Histidinal. L-Histidinol + NAD+ <=> L-Histidinal + NADH + H+ (R03012, EC 1.1.1.23). Catalysed by histidinol dehydrogenase: hisD (ACQZ13_06650).
Step 10: L-Histidinal => L-Histidine. L-Histidinal + H2O + NAD+ <=> L-Histidine + NADH + H+ (R01163, EC 1.1.1.23). Catalysed by histidinol dehydrogenase: hisD.

[Histidine degradation, histidine => N-formiminoglutamate => glutamate (module M00045, partly present)]
Step 1: L-Histidine => Urocanate. Reaction R01168.
Step 2: Urocanate => 4-Imidazolone-5-propanoate. 4-Imidazolone-5-propanoate <=> Urocanate + H2O (R02914, EC 4.2.1.49). Catalysed by urocanate hydratase: hutU (ACQZ13_07665).
Step 3: 4-Imidazolone-5-propanoate => N-Formimino-L-glutamate. 4-Imidazolone-5-propanoate + H2O <=> N-Formimino-L-glutamate (R02288, EC 3.5.2.7). Catalysed by imidazolonepropionase: hutI (ACQZ13_07680).
Step 4: N-Formimino-L-glutamate => N-Formyl-L-glutamate. N-Formimino-L-glutamate + H2O <=> N-Formyl-L-glutamate + Ammonia (R02286, EC 3.5.3.13). Catalysed by formimidoylglutamate deiminase: hutF (ACQZ13_07690).
Step 5: N-Formyl-L-glutamate => L-Glutamate. N-Formyl-L-glutamate + H2O <=> Formate + L-Glutamate (R00525, EC 3.5.1.68). Catalysed by N-formylglutamate deformylase: hutG (ACQZ13_07685).

[Further reactions]
L-Glutamate + L-Cysteine => gamma-L-Glutamyl-L-cysteine. ATP + L-Glutamate + L-Cysteine <=> ADP + Orthophosphate + gamma-L-Glutamyl-L-cysteine (R00894, EC 6.3.2.2). Catalysed by glutamate---cysteine ligase: gshA (ACQZ13_02370), gshA (ACQZ13_06570).

[Modules complete in this genome]
Histidine biosynthesis, PRPP => histidine (M00026)
